Reactions with no subsystem in Escherichia coli str. K-12 substr. MG1655 (part 109 of 165)
Subsystem of Merged_Matrix_Aarash_Sampling (opencobra/cobratoolbox), a genome-scale metabolic model of Escherichia coli str. K-12 substr. MG1655. It holds 21493 reactions and 207 genes.

reaction | equation | compartment | EC | gene rule | PMID
tl_ini_b3957_1_rib | b3957_mRNA_1 + fmet_tRNA_met + H2O + rib_30_ini + rib_50 → IF1_inact + IF2-GDP + IF3_inact + H+ + Phosphate + rib_ini_b3957_1 | several | - | - | -
tl_ini_b3957_22_rib | b3957_mRNA_1 + 22 fmet_tRNA_met + 22 H2O + 22 rib_30_ini + 22 rib_50 → 22 IF1_inact + 22 IF2-GDP + 22 IF3_inact + 22 H+ + 22 Phosphate + rib_ini_b3957_22 | several | - | - | -
tscr_elo_term_TU0-14100_rho_dep | 285 ATP C10H12N5O13P3 + 306 CTP C9H12N3O14P3 + 323 GTP C10H12N5O14P3 + 3 H2O + transcr_elo_TU0-14100_cplx + 258 UTP C9H11N2O15P3 → GreA_mono_inact + GreB_mono_inact + Mfd_mono_inact + NusA_mono_inact + NusG_mono_inact + Rho_hexa_inact + RpoZ_mono_inact + TU0-14100_DNA_neu + 3 ADP C10H12N5O10P2 + b3980_v1_mRNA + 3 H+ + hRNAP_inact + 3 Phosphate + 1169 Diphosphate | several | - | - | -
TU0-14100_DNA_act_bind | TU0-14100_DNA_neu → TU0-14100_DNA_act | several | - | - | -
tscr_ini_TU0-14100 | RNAP_70 + TU0-14100_DNA_act + 8 ATP C10H12N5O13P3 + CTP C9H12N3O14P3 + 3 GTP C10H12N5O14P3 + 4 UTP C9H11N2O15P3 → RpoD_mono_inact + 15 Diphosphate + transcr_ini_TU0-14100_cplx | several | - | - | -
tscr_elo_TU0-14100_ini_rho_dep | GreA_mono + GreB_mono + Mfd_mono + NusA_mono + NusG_mono + Rho_hexa + RpoZ_mono + transcr_ini_TU0-14100_cplx ⇌ transcr_elo_TU0-14100_cplx | several | - | - | -
b3980_v1_mRNA_CONV | b3980_v1_mRNA → b3980_mRNA_1 | several | - | - | -
tl_ini_b3980_11_rib | b3980_mRNA_1 + 11 fmet_tRNA_met + 11 H2O + 11 rib_30_ini + 11 rib_50 → 11 IF1_inact + 11 IF2-GDP + 11 IF3_inact + 11 H+ + 11 Phosphate + rib_ini_b3980_11 | several | - | - | -
tl_ini_b3980_1_rib | b3980_mRNA_1 + fmet_tRNA_met + H2O + rib_30_ini + rib_50 → IF1_inact + IF2-GDP + IF3_inact + H+ + Phosphate + rib_ini_b3980_1 | several | - | - | -
tl_ini_b3980_23_rib | b3980_mRNA_1 + 23 fmet_tRNA_met + 23 H2O + 23 rib_30_ini + 23 rib_50 → 23 IF1_inact + 23 IF2-GDP + 23 IF3_inact + 23 H+ + 23 Phosphate + rib_ini_b3980_23 | several | - | - | -
tscr_elo_term_TU0-14109_rho_dep | 291 ATP C10H12N5O13P3 + 350 CTP C9H12N3O14P3 + 372 GTP C10H12N5O14P3 + 3 H2O + transcr_elo_TU0-14109_cplx + 324 UTP C9H11N2O15P3 → GreA_mono_inact + GreB_mono_inact + Mfd_mono_inact + NusA_mono_inact + NusG_mono_inact + Rho_hexa_inact + RpoZ_mono_inact + TU0-14109_DNA_neu + 3 ADP C10H12N5O10P2 + b4024_v2_mRNA + 3 H+ + hRNAP_inact + 3 Phosphate + 1334 Diphosphate | several | - | - | -
TU0-14109_DNA_act_bind | TU0-14109_DNA_neu → TU0-14109_DNA_act | several | - | - | -
tscr_ini_TU0-14109 | RNAP_70 + TU0-14109_DNA_act + 4 ATP C10H12N5O13P3 + CTP C9H12N3O14P3 + 4 GTP C10H12N5O14P3 + 7 UTP C9H11N2O15P3 → RpoD_mono_inact + 15 Diphosphate + transcr_ini_TU0-14109_cplx | several | - | - | -
tscr_elo_TU0-14109_ini_rho_dep | GreA_mono + GreB_mono + Mfd_mono + NusA_mono + NusG_mono + Rho_hexa + RpoZ_mono + transcr_ini_TU0-14109_cplx ⇌ transcr_elo_TU0-14109_cplx | several | - | - | -
b4024_v2_mRNA_CONV | b4024_v2_mRNA → b4024_mRNA_1 | several | - | - | -
tl_ini_b4024_13_rib | b4024_mRNA_1 + 13 fmet_tRNA_met + 13 H2O + 13 rib_30_ini + 13 rib_50 → 13 IF1_inact + 13 IF2-GDP + 13 IF3_inact + 13 H+ + 13 Phosphate + rib_ini_b4024_13 | several | - | - | -
tl_ini_b4024_1_rib | b4024_mRNA_1 + fmet_tRNA_met + H2O + rib_30_ini + rib_50 → IF1_inact + IF2-GDP + IF3_inact + H+ + Phosphate + rib_ini_b4024_1 | several | - | - | -
tl_ini_b4024_26_rib | b4024_mRNA_1 + 26 fmet_tRNA_met + 26 H2O + 26 rib_30_ini + 26 rib_50 → 26 IF1_inact + 26 IF2-GDP + 26 IF3_inact + 26 H+ + 26 Phosphate + rib_ini_b4024_26 | several | - | - | -
tscr_elo_term_TU0-14110_rho_dep | 419 ATP C10H12N5O13P3 + 422 CTP C9H12N3O14P3 + 421 GTP C10H12N5O14P3 + 3 H2O + transcr_elo_TU0-14110_cplx + 375 UTP C9H11N2O15P3 → GreA_mono_inact + GreB_mono_inact + Mfd_mono_inact + NusA_mono_inact + NusG_mono_inact + Rho_hexa_inact + RpoZ_mono_inact + TU0-14110_DNA_neu + 3 ADP C10H12N5O10P2 + b4025_v1_mRNA + 3 H+ + hRNAP_inact + 3 Phosphate + 1634 Diphosphate | several | - | - | -
TU0-14110_DNA_act_bind | TU0-14110_DNA_neu → TU0-14110_DNA_act | several | - | - | -
tscr_ini_TU0-14110 | RNAP_70 + TU0-14110_DNA_act + 9 ATP C10H12N5O13P3 + 3 CTP C9H12N3O14P3 + GTP C10H12N5O14P3 + 3 UTP C9H11N2O15P3 → RpoD_mono_inact + 15 Diphosphate + transcr_ini_TU0-14110_cplx | several | - | - | -
tscr_elo_TU0-14110_ini_rho_dep | GreA_mono + GreB_mono + Mfd_mono + NusA_mono + NusG_mono + Rho_hexa + RpoZ_mono + transcr_ini_TU0-14110_cplx ⇌ transcr_elo_TU0-14110_cplx | several | - | - | -
b4025_v1_mRNA_CONV | b4025_v1_mRNA → b4025_mRNA_1 | several | - | - | -
tl_ini_b4025_16_rib | b4025_mRNA_1 + 16 fmet_tRNA_met + 16 H2O + 16 rib_30_ini + 16 rib_50 → 16 IF1_inact + 16 IF2-GDP + 16 IF3_inact + 16 H+ + 16 Phosphate + rib_ini_b4025_16 | several | - | - | -
tl_ini_b4025_1_rib | b4025_mRNA_1 + fmet_tRNA_met + H2O + rib_30_ini + rib_50 → IF1_inact + IF2-GDP + IF3_inact + H+ + Phosphate + rib_ini_b4025_1 | several | - | - | -
tl_ini_b4025_32_rib | b4025_mRNA_1 + 32 fmet_tRNA_met + 32 H2O + 32 rib_30_ini + 32 rib_50 → 32 IF1_inact + 32 IF2-GDP + 32 IF3_inact + 32 H+ + 32 Phosphate + rib_ini_b4025_32 | several | - | - | -
tscr_elo_term_TU0-14118_rho_dep | 243 ATP C10H12N5O13P3 + 239 CTP C9H12N3O14P3 + 311 GTP C10H12N5O14P3 + 3 H2O + transcr_elo_TU0-14118_cplx + 232 UTP C9H11N2O15P3 → GreA_mono_inact + GreB_mono_inact + Mfd_mono_inact + NusA_mono_inact + NusG_mono_inact + Rho_hexa_inact + RpoZ_mono_inact + TU0-14118_DNA_neu + 3 ADP C10H12N5O10P2 + b4049_mRNA + 3 H+ + hRNAP_inact + 3 Phosphate + 1022 Diphosphate | several | - | - | -
TU0-14118_DNA_act_bind | TU0-14118_DNA_neu → TU0-14118_DNA_act | several | - | - | -
tscr_ini_TU0-14118 | RNAP_70 + TU0-14118_DNA_act + 4 ATP C10H12N5O13P3 + 3 CTP C9H12N3O14P3 + 4 GTP C10H12N5O14P3 + 5 UTP C9H11N2O15P3 → RpoD_mono_inact + 15 Diphosphate + transcr_ini_TU0-14118_cplx | several | - | - | -
tscr_elo_TU0-14118_ini_rho_dep | GreA_mono + GreB_mono + Mfd_mono + NusA_mono + NusG_mono + Rho_hexa + RpoZ_mono + transcr_ini_TU0-14118_cplx ⇌ transcr_elo_TU0-14118_cplx | several | - | - | -
b4049_mRNA_CONV | b4049_mRNA → b4049_mRNA_1 | several | - | - | -
tl_ini_b4049_10_rib | b4049_mRNA_1 + 10 fmet_tRNA_met + 10 H2O + 10 rib_30_ini + 10 rib_50 → 10 IF1_inact + 10 IF2-GDP + 10 IF3_inact + 10 H+ + 10 Phosphate + rib_ini_b4049_10 | several | - | - | -
tl_ini_b4049_1_rib | b4049_mRNA_1 + fmet_tRNA_met + H2O + rib_30_ini + rib_50 → IF1_inact + IF2-GDP + IF3_inact + H+ + Phosphate + rib_ini_b4049_1 | several | - | - | -
tl_ini_b4049_20_rib | b4049_mRNA_1 + 20 fmet_tRNA_met + 20 H2O + 20 rib_30_ini + 20 rib_50 → 20 IF1_inact + 20 IF2-GDP + 20 IF3_inact + 20 H+ + 20 Phosphate + rib_ini_b4049_20 | several | - | - | -
tscr_elo_term_TU0-14151_rho_dep | 130 ATP C10H12N5O13P3 + 131 CTP C9H12N3O14P3 + 158 GTP C10H12N5O14P3 + 3 H2O + transcr_elo_TU0-14151_cplx + 114 UTP C9H11N2O15P3 → GreA_mono_inact + GreB_mono_inact + Mfd_mono_inact + NusA_mono_inact + NusG_mono_inact + Rho_hexa_inact + RpoZ_mono_inact + TU0-14151_DNA_neu + 3 ADP C10H12N5O10P2 + b4162_mRNA + 3 H+ + hRNAP_inact + 3 Phosphate + 530 Diphosphate | several | - | - | -
TU0-14151_DNA_act_bind | TU0-14151_DNA_neu → TU0-14151_DNA_act | several | - | - | -
tscr_ini_TU0-14151 | RNAP_70 + TU0-14151_DNA_act + 7 ATP C10H12N5O13P3 + 2 CTP C9H12N3O14P3 + 4 GTP C10H12N5O14P3 + 3 UTP C9H11N2O15P3 → RpoD_mono_inact + 15 Diphosphate + transcr_ini_TU0-14151_cplx | several | - | - | -
tscr_elo_TU0-14151_ini_rho_dep | GreA_mono + GreB_mono + Mfd_mono + NusA_mono + NusG_mono + Rho_hexa + RpoZ_mono + transcr_ini_TU0-14151_cplx ⇌ transcr_elo_TU0-14151_cplx | several | - | - | -
b4162_mRNA_CONV | b4162_mRNA → b4162_mRNA_1 | several | - | - | -
tl_ini_b4162_10_rib | b4162_mRNA_1 + 10 fmet_tRNA_met + 10 H2O + 10 rib_30_ini + 10 rib_50 → 10 IF1_inact + 10 IF2-GDP + 10 IF3_inact + 10 H+ + 10 Phosphate + rib_ini_b4162_10 | several | - | - | -
tl_ini_b4162_1_rib | b4162_mRNA_1 + fmet_tRNA_met + H2O + rib_30_ini + rib_50 → IF1_inact + IF2-GDP + IF3_inact + H+ + Phosphate + rib_ini_b4162_1 | several | - | - | -
tl_ini_b4162_5_rib | b4162_mRNA_1 + 5 fmet_tRNA_met + 5 H2O + 5 rib_30_ini + 5 rib_50 → 5 IF1_inact + 5 IF2-GDP + 5 IF3_inact + 5 H+ + 5 Phosphate + rib_ini_b4162_5 | several | - | - | -
tscr_elo_term_TU0-14215_rho_dep | 216 ATP C10H12N5O13P3 + 267 CTP C9H12N3O14P3 + 301 GTP C10H12N5O14P3 + 3 H2O + transcr_elo_TU0-14215_cplx + 235 UTP C9H11N2O15P3 → GreA_mono_inact + GreB_mono_inact + Mfd_mono_inact + NusA_mono_inact + NusG_mono_inact + Rho_hexa_inact + RpoZ_mono_inact + TU0-14215_DNA_neu + 3 ADP C10H12N5O10P2 + b4371_mRNA + 3 H+ + hRNAP_inact + 3 Phosphate + 1016 Diphosphate | several | - | - | -
TU0-14215_DNA_act_bind | TU0-14215_DNA_neu → TU0-14215_DNA_act | several | - | - | -
tscr_ini_TU0-14215 | RNAP_70 + TU0-14215_DNA_act + 3 ATP C10H12N5O13P3 + 5 CTP C9H12N3O14P3 + 2 GTP C10H12N5O14P3 + 6 UTP C9H11N2O15P3 → RpoD_mono_inact + 15 Diphosphate + transcr_ini_TU0-14215_cplx | several | - | - | -
tscr_elo_TU0-14215_ini_rho_dep | GreA_mono + GreB_mono + Mfd_mono + NusA_mono + NusG_mono + Rho_hexa + RpoZ_mono + transcr_ini_TU0-14215_cplx ⇌ transcr_elo_TU0-14215_cplx | several | - | - | -
b4371_mRNA_CONV | b4371_mRNA → b4371_mRNA_1 | several | - | - | -
tscr_elo_term_TU0-14216_rho_dep | 354 ATP C10H12N5O13P3 + 407 CTP C9H12N3O14P3 + 411 GTP C10H12N5O14P3 + 3 H2O + transcr_elo_TU0-14216_cplx + 336 UTP C9H11N2O15P3 → GreA_mono_inact + GreB_mono_inact + Mfd_mono_inact + NusA_mono_inact + NusG_mono_inact + Rho_hexa_inact + RpoZ_mono_inact + TU0-14216_DNA_neu + TU0-14216_mRNA + 3 ADP C10H12N5O10P2 + 3 H+ + hRNAP_inact + 3 Phosphate + 1505 Diphosphate | several | - | - | -
TU0-14216_DNA_act_bind | TU0-14216_DNA_neu → TU0-14216_DNA_act | several | - | - | -
tscr_ini_TU0-14216 | RNAP_70 + TU0-14216_DNA_act + 5 ATP C10H12N5O13P3 + 5 CTP C9H12N3O14P3 + 4 GTP C10H12N5O14P3 + 2 UTP C9H11N2O15P3 → RpoD_mono_inact + 15 Diphosphate + transcr_ini_TU0-14216_cplx | several | - | - | -
tscr_elo_TU0-14216_ini_rho_dep | GreA_mono + GreB_mono + Mfd_mono + NusA_mono + NusG_mono + Rho_hexa + RpoZ_mono + transcr_ini_TU0-14216_cplx ⇌ transcr_elo_TU0-14216_cplx | several | - | - | -
tscr_elo_term_TU0-14217_rho_dep | 385 ATP C10H12N5O13P3 + 407 CTP C9H12N3O14P3 + 445 GTP C10H12N5O14P3 + 3 H2O + transcr_elo_TU0-14217_cplx + 340 UTP C9H11N2O15P3 → GreA_mono_inact + GreB_mono_inact + Mfd_mono_inact + NusA_mono_inact + NusG_mono_inact + Rho_hexa_inact + RpoZ_mono_inact + TU0-14217_DNA_neu + 3 ADP C10H12N5O10P2 + b4375_mRNA + 3 H+ + hRNAP_inact + 3 Phosphate + 1574 Diphosphate | several | - | - | -
TU0-14217_DNA_act_bind | TU0-14217_DNA_neu → TU0-14217_DNA_act | several | - | - | -
tscr_ini_TU0-14217 | RNAP_70 + TU0-14217_DNA_act + 2 ATP C10H12N5O13P3 + 4 CTP C9H12N3O14P3 + 3 GTP C10H12N5O14P3 + 7 UTP C9H11N2O15P3 → RpoD_mono_inact + 15 Diphosphate + transcr_ini_TU0-14217_cplx | several | - | - | -
tscr_elo_TU0-14217_ini_rho_dep | GreA_mono + GreB_mono + Mfd_mono + NusA_mono + NusG_mono + Rho_hexa + RpoZ_mono + transcr_ini_TU0-14217_cplx ⇌ transcr_elo_TU0-14217_cplx | several | - | - | -
b4375_mRNA_CONV | b4375_mRNA → b4375_mRNA_1 | several | - | - | -
tscr_elo_term_TU0-14224_rho_dep | 218 ATP C10H12N5O13P3 + 248 CTP C9H12N3O14P3 + 295 GTP C10H12N5O14P3 + 3 H2O + transcr_elo_TU0-14224_cplx + 195 UTP C9H11N2O15P3 → GreA_mono_inact + GreB_mono_inact + Mfd_mono_inact + NusA_mono_inact + NusG_mono_inact + Rho_hexa_inact + RpoZ_mono_inact + TU0-14224_DNA_neu + 3 ADP C10H12N5O10P2 + b4388_v1_mRNA + 3 H+ + hRNAP_inact + 3 Phosphate + 953 Diphosphate | several | - | - | -
TU0-14224_DNA_act_bind | TU0-14224_DNA_neu → TU0-14224_DNA_act | several | - | - | -
tscr_ini_TU0-14224 | RNAP_70 + TU0-14224_DNA_act + 5 ATP C10H12N5O13P3 + 5 CTP C9H12N3O14P3 + GTP C10H12N5O14P3 + 5 UTP C9H11N2O15P3 → RpoD_mono_inact + 15 Diphosphate + transcr_ini_TU0-14224_cplx | several | - | - | -
tscr_elo_TU0-14224_ini_rho_dep | GreA_mono + GreB_mono + Mfd_mono + NusA_mono + NusG_mono + Rho_hexa + RpoZ_mono + transcr_ini_TU0-14224_cplx ⇌ transcr_elo_TU0-14224_cplx | several | - | - | -
b4388_v1_mRNA_CONV | b4388_v1_mRNA → b4388_mRNA_1 | several | - | - | -
tscr_elo_term_TU0-14252_rho_dep | 374 ATP C10H12N5O13P3 + 296 CTP C9H12N3O14P3 + 363 GTP C10H12N5O14P3 + 3 H2O + transcr_elo_TU0-14252_cplx + 253 UTP C9H11N2O15P3 → GreA_mono_inact + GreB_mono_inact + Mfd_mono_inact + NusA_mono_inact + NusG_mono_inact + Rho_hexa_inact + RpoZ_mono_inact + TU0-14252_DNA_neu + 3 ADP C10H12N5O10P2 + b0436_mRNA + 3 H+ + hRNAP_inact + 3 Phosphate + 1283 Diphosphate | several | - | - | -
TU0-14252_DNA_act_bind | TU0-14252_DNA_neu → TU0-14252_DNA_act | several | - | - | -
tscr_ini_TU0-14252 | RNAP_70 + TU0-14252_DNA_act + 4 ATP C10H12N5O13P3 + 2 CTP C9H12N3O14P3 + 4 GTP C10H12N5O14P3 + 6 UTP C9H11N2O15P3 → RpoD_mono_inact + 15 Diphosphate + transcr_ini_TU0-14252_cplx | several | - | - | -
tscr_elo_TU0-14252_ini_rho_dep | GreA_mono + GreB_mono + Mfd_mono + NusA_mono + NusG_mono + Rho_hexa + RpoZ_mono + transcr_ini_TU0-14252_cplx ⇌ transcr_elo_TU0-14252_cplx | several | - | - | -
b0436_mRNA_CONV | b0436_mRNA → b0436_mRNA_1 | several | - | - | -
tscr_elo_term_TU0-14254 | 252 ATP C10H12N5O13P3 + 283 CTP C9H12N3O14P3 + 266 GTP C10H12N5O14P3 + transcr_elo_TU0-14254_cplx + 230 UTP C9H11N2O15P3 → GreA_mono_inact + GreB_mono_inact + Mfd_mono_inact + NusA_mono_inact + NusG_mono_inact + RpoZ_mono_inact + TU0-14254_DNA_neu + b1704_v1_mRNA + hRNAP_inact + 1031 Diphosphate | several | - | - | -
TU0-14254_DNA_act_bind | TU0-14254_DNA_neu → TU0-14254_DNA_act | several | - | - | -
tscr_ini_TU0-14254 | RNAP_70 + TU0-14254_DNA_act + 7 ATP C10H12N5O13P3 + 3 CTP C9H12N3O14P3 + 4 GTP C10H12N5O14P3 + 2 UTP C9H11N2O15P3 → RpoD_mono_inact + 15 Diphosphate + transcr_ini_TU0-14254_cplx | several | - | - | -
tscr_elo_TU0-14254_ini | GreA_mono + GreB_mono + Mfd_mono + NusA_mono + NusG_mono + RpoZ_mono + transcr_ini_TU0-14254_cplx ⇌ transcr_elo_TU0-14254_cplx | several | - | - | -
b1704_v1_mRNA_CONV | b1704_v1_mRNA → b1704_mRNA_1 | several | - | - | -
tl_ini_b1704_10_rib | b1704_mRNA_1 + 10 fmet_tRNA_met + 10 H2O + 10 rib_30_ini + 10 rib_50 → 10 IF1_inact + 10 IF2-GDP + 10 IF3_inact + 10 H+ + 10 Phosphate + rib_ini_b1704_10 | several | - | - | -
tl_ini_b1704_1_rib | b1704_mRNA_1 + fmet_tRNA_met + H2O + rib_30_ini + rib_50 → IF1_inact + IF2-GDP + IF3_inact + H+ + Phosphate + rib_ini_b1704_1 | several | - | - | -
tl_ini_b1704_20_rib | b1704_mRNA_1 + 20 fmet_tRNA_met + 20 H2O + 20 rib_30_ini + 20 rib_50 → 20 IF1_inact + 20 IF2-GDP + 20 IF3_inact + 20 H+ + 20 Phosphate + rib_ini_b1704_20 | several | - | - | -
tscr_elo_term_TU0-1603_rho_dep | 267 ATP C10H12N5O13P3 + 334 CTP C9H12N3O14P3 + 366 GTP C10H12N5O14P3 + 3 H2O + transcr_elo_TU0-1603_cplx + 406 UTP C9H11N2O15P3 → GreA_mono_inact + GreB_mono_inact + Mfd_mono_inact + NusA_mono_inact + NusG_mono_inact + Rho_hexa_inact + RpoZ_mono_inact + TU0-1603_DNA_neu + 3 ADP C10H12N5O10P2 + b0621_mRNA + 3 H+ + hRNAP_inact + 3 Phosphate + 1370 Diphosphate | several | - | - | -
TU0-1603_DNA_act_bind | TU0-1603_DNA_neu → TU0-1603_DNA_act | several | - | - | -
tscr_ini_TU0-1603 | RNAP_70 + TU0-1603_DNA_act + 4 ATP C10H12N5O13P3 + 3 CTP C9H12N3O14P3 + 3 GTP C10H12N5O14P3 + 6 UTP C9H11N2O15P3 → RpoD_mono_inact + 15 Diphosphate + transcr_ini_TU0-1603_cplx | several | - | - | -
tscr_elo_TU0-1603_ini_rho_dep | GreA_mono + GreB_mono + Mfd_mono + NusA_mono + NusG_mono + Rho_hexa + RpoZ_mono + transcr_ini_TU0-1603_cplx ⇌ transcr_elo_TU0-1603_cplx | several | - | - | -
b0621_mRNA_CONV | b0621_mRNA → b0621_mRNA_1 | several | - | - | -
tl_ini_b0621_13_rib | b0621_mRNA_1 + 13 fmet_tRNA_met + 13 H2O + 13 rib_30_ini + 13 rib_50 → 13 IF1_inact + 13 IF2-GDP + 13 IF3_inact + 13 H+ + 13 Phosphate + rib_ini_b0621_13 | several | - | - | -
tl_ini_b0621_1_rib | b0621_mRNA_1 + fmet_tRNA_met + H2O + rib_30_ini + rib_50 → IF1_inact + IF2-GDP + IF3_inact + H+ + Phosphate + rib_ini_b0621_1 | several | - | - | -
tl_ini_b0621_27_rib | b0621_mRNA_1 + 27 fmet_tRNA_met + 27 H2O + 27 rib_30_ini + 27 rib_50 → 27 IF1_inact + 27 IF2-GDP + 27 IF3_inact + 27 H+ + 27 Phosphate + rib_ini_b0621_27 | several | - | - | -
tscr_elo_term_TU0-1881_rho_dep | 647 ATP C10H12N5O13P3 + 629 CTP C9H12N3O14P3 + 703 GTP C10H12N5O14P3 + 3 H2O + transcr_elo_TU0-1881_cplx + 577 UTP C9H11N2O15P3 → GreA_mono_inact + GreB_mono_inact + Mfd_mono_inact + NusA_mono_inact + NusG_mono_inact + Rho_hexa_inact + RpoZ_mono_inact + TU0-1881_DNA_neu + TU0-1881_mRNA + 3 ADP C10H12N5O10P2 + 3 H+ + hRNAP_inact + 3 Phosphate + 2553 Diphosphate | several | - | - | -
TU0-1881_DNA_act_bind | TU0-1881_DNA_neu → TU0-1881_DNA_act | several | - | - | -
tscr_ini_TU0-1881 | RNAP_70 + TU0-1881_DNA_act + 6 ATP C10H12N5O13P3 + 3 CTP C9H12N3O14P3 + 3 GTP C10H12N5O14P3 + 4 UTP C9H11N2O15P3 → RpoD_mono_inact + 15 Diphosphate + transcr_ini_TU0-1881_cplx | several | - | - | -
tscr_elo_TU0-1881_ini_rho_dep | GreA_mono + GreB_mono + Mfd_mono + NusA_mono + NusG_mono + Rho_hexa + RpoZ_mono + transcr_ini_TU0-1881_cplx ⇌ transcr_elo_TU0-1881_cplx | several | - | - | -
tscr_elo_term_TU0-1962_rho_dep | 1902 ATP C10H12N5O13P3 + 2140 CTP C9H12N3O14P3 + 2432 GTP C10H12N5O14P3 + 3 H2O + transcr_elo_TU0-1962_cplx + 1938 UTP C9H11N2O15P3 → GreA_mono_inact + GreB_mono_inact + Mfd_mono_inact + NusA_mono_inact + NusG_mono_inact + Rho_hexa_inact + RpoZ_mono_inact + TU0-1962_DNA_neu + TU0-1962_mRNA + 3 ADP C10H12N5O10P2 + 3 H+ + hRNAP_inact + 3 Phosphate + 8409 Diphosphate | several | - | - | -
TU0-1962_DNA_act_bind | TU0-1962_DNA_neu → TU0-1962_DNA_act | several | - | - | -
tscr_ini_TU0-1962 | RNAP_70 + TU0-1962_DNA_act + 4 ATP C10H12N5O13P3 + 3 CTP C9H12N3O14P3 + 4 GTP C10H12N5O14P3 + 5 UTP C9H11N2O15P3 → RpoD_mono_inact + 15 Diphosphate + transcr_ini_TU0-1962_cplx | several | - | - | -
tscr_elo_TU0-1962_ini_rho_dep | GreA_mono + GreB_mono + Mfd_mono + NusA_mono + NusG_mono + Rho_hexa + RpoZ_mono + transcr_ini_TU0-1962_cplx ⇌ transcr_elo_TU0-1962_cplx | several | - | - | -
tscr_elo_term_TU0-2081_rho_dep | 804 ATP C10H12N5O13P3 + 901 CTP C9H12N3O14P3 + 981 GTP C10H12N5O14P3 + 3 H2O + transcr_elo_TU0-2081_cplx + 748 UTP C9H11N2O15P3 → GreA_mono_inact + GreB_mono_inact + Mfd_mono_inact + NusA_mono_inact + NusG_mono_inact + Rho_hexa_inact + RpoZ_mono_inact + TU0-2081_DNA_neu + 3 ADP C10H12N5O10P2 + b1114_v1_mRNA + 3 H+ + hRNAP_inact + 3 Phosphate + 3431 Diphosphate | several | - | - | -
TU0-2081_DNA_act_bind | TU0-2081_DNA_neu → TU0-2081_DNA_act | several | - | - | -
tscr_ini_TU0-2081 | RNAP_70 + TU0-2081_DNA_act + 6 ATP C10H12N5O13P3 + 4 CTP C9H12N3O14P3 + 2 GTP C10H12N5O14P3 + 4 UTP C9H11N2O15P3 → RpoD_mono_inact + 15 Diphosphate + transcr_ini_TU0-2081_cplx | several | - | - | -
tscr_elo_TU0-2081_ini_rho_dep | GreA_mono + GreB_mono + Mfd_mono + NusA_mono + NusG_mono + Rho_hexa + RpoZ_mono + transcr_ini_TU0-2081_cplx ⇌ transcr_elo_TU0-2081_cplx | several | - | - | -
b1114_v1_mRNA_CONV | b1114_v1_mRNA → b1114_mRNA_1 | several | - | - | -
tscr_elo_term_TU0-2082_rho_dep | 804 ATP C10H12N5O13P3 + 901 CTP C9H12N3O14P3 + 981 GTP C10H12N5O14P3 + 3 H2O + transcr_elo_TU0-2082_cplx + 748 UTP C9H11N2O15P3 → GreA_mono_inact + GreB_mono_inact + Mfd_mono_inact + NusA_mono_inact + NusG_mono_inact + Rho_hexa_inact + RpoZ_mono_inact + TU0-2082_DNA_neu + 3 ADP C10H12N5O10P2 + b1114_mRNA + 3 H+ + hRNAP_inact + 3 Phosphate + 3431 Diphosphate | several | - | - | -
TU0-2082_DNA_act_bind | TU0-2082_DNA_neu → TU0-2082_DNA_act | several | - | - | -
tscr_ini_TU0-2082 | RNAP_70 + TU0-2082_DNA_act + 6 ATP C10H12N5O13P3 + 4 CTP C9H12N3O14P3 + 2 GTP C10H12N5O14P3 + 4 UTP C9H11N2O15P3 → RpoD_mono_inact + 15 Diphosphate + transcr_ini_TU0-2082_cplx | several | - | - | -
tscr_elo_TU0-2082_ini_rho_dep | GreA_mono + GreB_mono + Mfd_mono + NusA_mono + NusG_mono + Rho_hexa + RpoZ_mono + transcr_ini_TU0-2082_cplx ⇌ transcr_elo_TU0-2082_cplx | several | - | - | -
b1114_mRNA_CONV | b1114_mRNA → b1114_mRNA_1 | several | - | - | -
tscr_elo_term_TU0-2101_rho_dep | 563 ATP C10H12N5O13P3 + 605 CTP C9H12N3O14P3 + 711 GTP C10H12N5O14P3 + 3 H2O + transcr_elo_TU0-2101_cplx + 629 UTP C9H11N2O15P3 → GreA_mono_inact + GreB_mono_inact + Mfd_mono_inact + NusA_mono_inact + NusG_mono_inact + Rho_hexa_inact + RpoZ_mono_inact + TU0-2101_DNA_neu + TU0-2101_mRNA + 3 ADP C10H12N5O10P2 + 3 H+ + hRNAP_inact + 3 Phosphate + 2505 Diphosphate | several | - | - | -
TU0-2101_DNA_act_bind | TU0-2101_DNA_neu → TU0-2101_DNA_act | several | - | - | -
tscr_ini_TU0-2101 | RNAP_70 + TU0-2101_DNA_act + 3 ATP C10H12N5O13P3 + 4 CTP C9H12N3O14P3 + 6 GTP C10H12N5O14P3 + 3 UTP C9H11N2O15P3 → RpoD_mono_inact + 15 Diphosphate + transcr_ini_TU0-2101_cplx | several | - | - | -
tscr_elo_TU0-2101_ini_rho_dep | GreA_mono + GreB_mono + Mfd_mono + NusA_mono + NusG_mono + Rho_hexa + RpoZ_mono + transcr_ini_TU0-2101_cplx ⇌ transcr_elo_TU0-2101_cplx | several | - | - | -
tscr_elo_term_TU0-2121_rho_dep | 317 ATP C10H12N5O13P3 + 346 CTP C9H12N3O14P3 + 424 GTP C10H12N5O14P3 + 3 H2O + transcr_elo_TU0-2121_cplx + 367 UTP C9H11N2O15P3 → GreA_mono_inact + GreB_mono_inact + Mfd_mono_inact + NusA_mono_inact + NusG_mono_inact + Rho_hexa_inact + RpoZ_mono_inact + TU0-2121_DNA_neu + TU0-2121_mRNA + 3 ADP C10H12N5O10P2 + 3 H+ + hRNAP_inact + 3 Phosphate + 1451 Diphosphate | several | - | - | -
TU0-2121_DNA_act_bind | TU0-2121_DNA_neu → TU0-2121_DNA_act | several | - | - | -
tscr_ini_TU0-2121 | RNAP_70 + TU0-2121_DNA_act + 6 ATP C10H12N5O13P3 + 2 CTP C9H12N3O14P3 + 3 GTP C10H12N5O14P3 + 5 UTP C9H11N2O15P3 → RpoD_mono_inact + 15 Diphosphate + transcr_ini_TU0-2121_cplx | several | - | - | -
tscr_elo_TU0-2121_ini_rho_dep | GreA_mono + GreB_mono + Mfd_mono + NusA_mono + NusG_mono + Rho_hexa + RpoZ_mono + transcr_ini_TU0-2121_cplx ⇌ transcr_elo_TU0-2121_cplx | several | - | - | -
tscr_elo_term_TU0-2342_rho_dep | 299 ATP C10H12N5O13P3 + 306 CTP C9H12N3O14P3 + 339 GTP C10H12N5O14P3 + 3 H2O + transcr_elo_TU0-2342_cplx + 276 UTP C9H11N2O15P3 → GreA_mono_inact + GreB_mono_inact + Mfd_mono_inact + NusA_mono_inact + NusG_mono_inact + Rho_hexa_inact + RpoZ_mono_inact + TU0-2342_DNA_neu + 3 ADP C10H12N5O10P2 + b2913_v1_mRNA + 3 H+ + hRNAP_inact + 3 Phosphate + 1217 Diphosphate | several | - | - | -
TU0-2342_DNA_act_bind | TU0-2342_DNA_neu → TU0-2342_DNA_act | several | - | - | -
tscr_ini_TU0-2342 | RNAP_70 + TU0-2342_DNA_act + 5 ATP C10H12N5O13P3 + 3 CTP C9H12N3O14P3 + 5 GTP C10H12N5O14P3 + 3 UTP C9H11N2O15P3 → RpoD_mono_inact + 15 Diphosphate + transcr_ini_TU0-2342_cplx | several | - | - | -
tscr_elo_TU0-2342_ini_rho_dep | GreA_mono + GreB_mono + Mfd_mono + NusA_mono + NusG_mono + Rho_hexa + RpoZ_mono + transcr_ini_TU0-2342_cplx ⇌ transcr_elo_TU0-2342_cplx | several | - | - | -
b2913_v1_mRNA_CONV | b2913_v1_mRNA → b2913_mRNA_1 | several | - | - | -
tl_ini_b2913_12_rib | b2913_mRNA_1 + 12 fmet_tRNA_met + 12 H2O + 12 rib_30_ini + 12 rib_50 → 12 IF1_inact + 12 IF2-GDP + 12 IF3_inact + 12 H+ + 12 Phosphate + rib_ini_b2913_12 | several | - | - | -
tl_ini_b2913_1_rib | b2913_mRNA_1 + fmet_tRNA_met + H2O + rib_30_ini + rib_50 → IF1_inact + IF2-GDP + IF3_inact + H+ + Phosphate + rib_ini_b2913_1 | several | - | - | -
tl_ini_b2913_24_rib | b2913_mRNA_1 + 24 fmet_tRNA_met + 24 H2O + 24 rib_30_ini + 24 rib_50 → 24 IF1_inact + 24 IF2-GDP + 24 IF3_inact + 24 H+ + 24 Phosphate + rib_ini_b2913_24 | several | - | - | -
tscr_elo_term_TU0-3123_rho_dep | 447 ATP C10H12N5O13P3 + 547 CTP C9H12N3O14P3 + 634 GTP C10H12N5O14P3 + 3 H2O + transcr_elo_TU0-3123_cplx + 587 UTP C9H11N2O15P3 → GreA_mono_inact + GreB_mono_inact + Mfd_mono_inact + NusA_mono_inact + NusG_mono_inact + Rho_hexa_inact + RpoZ_mono_inact + TU0-3123_DNA_neu + TU0-3123_mRNA + 3 ADP C10H12N5O10P2 + 3 H+ + hRNAP_inact + 3 Phosphate + 2212 Diphosphate | several | - | - | -
TU0-3123_DNA_act_bind | TU0-3123_DNA_neu → TU0-3123_DNA_act | several | - | - | -
tscr_ini_TU0-3123 | RNAP_70 + TU0-3123_DNA_act + 7 ATP C10H12N5O13P3 + 2 CTP C9H12N3O14P3 + 3 GTP C10H12N5O14P3 + 4 UTP C9H11N2O15P3 → RpoD_mono_inact + 15 Diphosphate + transcr_ini_TU0-3123_cplx | several | - | - | -
tscr_elo_TU0-3123_ini_rho_dep | GreA_mono + GreB_mono + Mfd_mono + NusA_mono + NusG_mono + Rho_hexa + RpoZ_mono + transcr_ini_TU0-3123_cplx ⇌ transcr_elo_TU0-3123_cplx | several | - | - | -
TU0-3123_cleavage_cplx | RNase_III_dim + TU0-3123_mRNA ⇌ TU0-3123_mRNA_cleav_cplx | several | - | - | -
TU0-3123_cleavage | TU0-3123_mRNA_cleav_cplx + 3 H2O → RNase_III_dim_inact + b0485_mRNA + b0486_mRNA + CMP C9H12N3O8P + 3 H+ + UMP C9H11N2O9P | several | - | - | -
b0485_mRNA_CONV | b0485_mRNA → b0485_mRNA_1 | several | - | - | -
tl_ini_b0485_18_rib | b0485_mRNA_1 + 18 fmet_tRNA_met + 18 H2O + 18 rib_30_ini + 18 rib_50 → 18 IF1_inact + 18 IF2-GDP + 18 IF3_inact + 18 H+ + 18 Phosphate + rib_ini_b0485_18 | several | - | - | -
tl_ini_b0485_1_rib | b0485_mRNA_1 + fmet_tRNA_met + H2O + rib_30_ini + rib_50 → IF1_inact + IF2-GDP + IF3_inact + H+ + Phosphate + rib_ini_b0485_1 | several | - | - | -
tl_ini_b0485_9_rib | b0485_mRNA_1 + 9 fmet_tRNA_met + 9 H2O + 9 rib_30_ini + 9 rib_50 → 9 IF1_inact + 9 IF2-GDP + 9 IF3_inact + 9 H+ + 9 Phosphate + rib_ini_b0485_9 | several | - | - | -
b0486_mRNA_CONV | b0486_mRNA → b0486_mRNA_1 | several | - | - | -
tl_ini_b0486_12_rib | b0486_mRNA_1 + 12 fmet_tRNA_met + 12 H2O + 12 rib_30_ini + 12 rib_50 → 12 IF1_inact + 12 IF2-GDP + 12 IF3_inact + 12 H+ + 12 Phosphate + rib_ini_b0486_12 | several | - | - | -
tl_ini_b0486_1_rib | b0486_mRNA_1 + fmet_tRNA_met + H2O + rib_30_ini + rib_50 → IF1_inact + IF2-GDP + IF3_inact + H+ + Phosphate + rib_ini_b0486_1 | several | - | - | -
tl_ini_b0486_25_rib | b0486_mRNA_1 + 25 fmet_tRNA_met + 25 H2O + 25 rib_30_ini + 25 rib_50 → 25 IF1_inact + 25 IF2-GDP + 25 IF3_inact + 25 H+ + 25 Phosphate + rib_ini_b0486_25 | several | - | - | -
tscr_elo_term_TU0-3304_rho_dep | 164 ATP C10H12N5O13P3 + 115 CTP C9H12N3O14P3 + 143 GTP C10H12N5O14P3 + 3 H2O + transcr_elo_TU0-3304_cplx + 108 UTP C9H11N2O15P3 → GreA_mono_inact + GreB_mono_inact + Mfd_mono_inact + NusA_mono_inact + NusG_mono_inact + Rho_hexa_inact + RpoZ_mono_inact + TU0-3304_DNA_neu + 3 ADP C10H12N5O10P2 + b1718_v2_mRNA + 3 H+ + hRNAP_inact + 3 Phosphate + 527 Diphosphate | several | - | - | -
TU0-3304_DNA_act_bind | TU0-3304_DNA_neu → TU0-3304_DNA_act | several | - | - | -
tscr_ini_TU0-3304 | RNAP_70 + TU0-3304_DNA_act + 8 ATP C10H12N5O13P3 + 2 CTP C9H12N3O14P3 + 4 GTP C10H12N5O14P3 + 2 UTP C9H11N2O15P3 → RpoD_mono_inact + 15 Diphosphate + transcr_ini_TU0-3304_cplx | several | - | - | -
tscr_elo_TU0-3304_ini_rho_dep | GreA_mono + GreB_mono + Mfd_mono + NusA_mono + NusG_mono + Rho_hexa + RpoZ_mono + transcr_ini_TU0-3304_cplx ⇌ transcr_elo_TU0-3304_cplx | several | - | - | -
b1718_v2_mRNA_CONV | b1718_v2_mRNA → b1718_mRNA_1 | several | - | - | -
tl_ini_b1718_10_rib | b1718_mRNA_1 + 10 fmet_tRNA_met + 10 H2O + 10 rib_30_ini + 10 rib_50 → 10 IF1_inact + 10 IF2-GDP + 10 IF3_inact + 10 H+ + 10 Phosphate + rib_ini_b1718_10 | several | - | - | -
tl_ini_b1718_1_rib | b1718_mRNA_1 + fmet_tRNA_met + H2O + rib_30_ini + rib_50 → IF1_inact + IF2-GDP + IF3_inact + H+ + Phosphate + rib_ini_b1718_1 | several | - | - | -
tl_ini_b1718_5_rib | b1718_mRNA_1 + 5 fmet_tRNA_met + 5 H2O + 5 rib_30_ini + 5 rib_50 → 5 IF1_inact + 5 IF2-GDP + 5 IF3_inact + 5 H+ + 5 Phosphate + rib_ini_b1718_5 | several | - | - | -
tscr_elo_term_TU0-3305_rho_dep | 164 ATP C10H12N5O13P3 + 115 CTP C9H12N3O14P3 + 143 GTP C10H12N5O14P3 + 3 H2O + transcr_elo_TU0-3305_cplx + 108 UTP C9H11N2O15P3 → GreA_mono_inact + GreB_mono_inact + Mfd_mono_inact + NusA_mono_inact + NusG_mono_inact + Rho_hexa_inact + RpoZ_mono_inact + TU0-3305_DNA_neu + 3 ADP C10H12N5O10P2 + b1718_v1_mRNA + 3 H+ + hRNAP_inact + 3 Phosphate + 527 Diphosphate | several | - | - | -
TU0-3305_DNA_act_bind | TU0-3305_DNA_neu → TU0-3305_DNA_act | several | - | - | -
tscr_ini_TU0-3305 | RNAP_70 + TU0-3305_DNA_act + 8 ATP C10H12N5O13P3 + 2 CTP C9H12N3O14P3 + 4 GTP C10H12N5O14P3 + 2 UTP C9H11N2O15P3 → RpoD_mono_inact + 15 Diphosphate + transcr_ini_TU0-3305_cplx | several | - | - | -
tscr_elo_TU0-3305_ini_rho_dep | GreA_mono + GreB_mono + Mfd_mono + NusA_mono + NusG_mono + Rho_hexa + RpoZ_mono + transcr_ini_TU0-3305_cplx ⇌ transcr_elo_TU0-3305_cplx | several | - | - | -
b1718_v1_mRNA_CONV | b1718_v1_mRNA → b1718_mRNA_1 | several | - | - | -
tscr_elo_term_TU0-3382_rho_dep | 203 ATP C10H12N5O13P3 + 159 CTP C9H12N3O14P3 + 218 GTP C10H12N5O14P3 + 3 H2O + transcr_elo_TU0-3382_cplx + 160 UTP C9H11N2O15P3 → GreA_mono_inact + GreB_mono_inact + Mfd_mono_inact + NusA_mono_inact + NusG_mono_inact + Rho_hexa_inact + RpoZ_mono_inact + TU0-3382_DNA_neu + 3 ADP C10H12N5O10P2 + b0755_mRNA + 3 H+ + hRNAP_inact + 3 Phosphate + 737 Diphosphate | several | - | - | -
TU0-3382_DNA_act_bind | TU0-3382_DNA_neu → TU0-3382_DNA_act | several | - | - | -
tscr_ini_TU0-3382 | RNAP_70 + TU0-3382_DNA_act + 5 ATP C10H12N5O13P3 + 3 CTP C9H12N3O14P3 + 4 GTP C10H12N5O14P3 + 4 UTP C9H11N2O15P3 → RpoD_mono_inact + 15 Diphosphate + transcr_ini_TU0-3382_cplx | several | - | - | -
tscr_elo_TU0-3382_ini_rho_dep | GreA_mono + GreB_mono + Mfd_mono + NusA_mono + NusG_mono + Rho_hexa + RpoZ_mono + transcr_ini_TU0-3382_cplx ⇌ transcr_elo_TU0-3382_cplx | several | - | - | -
b0755_mRNA_CONV | b0755_mRNA → b0755_mRNA_1 | several | - | - | -
tl_ini_b0755_14_rib | b0755_mRNA_1 + 14 fmet_tRNA_met + 14 H2O + 14 rib_30_ini + 14 rib_50 → 14 IF1_inact + 14 IF2-GDP + 14 IF3_inact + 14 H+ + 14 Phosphate + rib_ini_b0755_14 | several | - | - | -
tl_ini_b0755_1_rib | b0755_mRNA_1 + fmet_tRNA_met + H2O + rib_30_ini + rib_50 → IF1_inact + IF2-GDP + IF3_inact + H+ + Phosphate + rib_ini_b0755_1 | several | - | - | -
tl_ini_b0755_7_rib | b0755_mRNA_1 + 7 fmet_tRNA_met + 7 H2O + 7 rib_30_ini + 7 rib_50 → 7 IF1_inact + 7 IF2-GDP + 7 IF3_inact + 7 H+ + 7 Phosphate + rib_ini_b0755_7 | several | - | - | -
tscr_elo_term_TU0-3741_rho_dep | 746 ATP C10H12N5O13P3 + 949 CTP C9H12N3O14P3 + 1100 GTP C10H12N5O14P3 + 3 H2O + transcr_elo_TU0-3741_cplx + 788 UTP C9H11N2O15P3 → GreA_mono_inact + GreB_mono_inact + Mfd_mono_inact + NusA_mono_inact + NusG_mono_inact + Rho_hexa_inact + RpoZ_mono_inact + TU0-3741_DNA_neu + TU0-3741_mRNA + 3 ADP C10H12N5O10P2 + 3 H+ + hRNAP_inact + 3 Phosphate + 3580 Diphosphate | several | - | - | -
TU0-3741_DNA_act_bind | TU0-3741_DNA_neu → TU0-3741_DNA_act | several | - | - | -
tscr_ini_TU0-3741 | RNAP_70 + TU0-3741_DNA_act + 6 ATP C10H12N5O13P3 + 3 CTP C9H12N3O14P3 + 5 GTP C10H12N5O14P3 + 2 UTP C9H11N2O15P3 → RpoD_mono_inact + 15 Diphosphate + transcr_ini_TU0-3741_cplx | several | - | - | -
tscr_elo_TU0-3741_ini_rho_dep | GreA_mono + GreB_mono + Mfd_mono + NusA_mono + NusG_mono + Rho_hexa + RpoZ_mono + transcr_ini_TU0-3741_cplx ⇌ transcr_elo_TU0-3741_cplx | several | - | - | -
TU0-3741_cleavage_cplx | RNase_III_dim + TU0-3741_mRNA ⇌ TU0-3741_mRNA_cleav_cplx | several | - | - | -
TU0-3741_cleavage | TU0-3741_mRNA_cleav_cplx + 3 H2O → RNase_III_dim_inact + 2 AMP C10H12N5O7P + b3939_mRNA + b3940_mRNA + 3 H+ | several | - | - | -
b3939_mRNA_CONV | b3939_mRNA → b3939_mRNA_1 | several | - | - | -
tl_ini_b3939_11_rib | b3939_mRNA_1 + 11 fmet_tRNA_met + 11 H2O + 11 rib_30_ini + 11 rib_50 → 11 IF1_inact + 11 IF2-GDP + 11 IF3_inact + 11 H+ + 11 Phosphate + rib_ini_b3939_11 | several | - | - | -
tl_ini_b3939_1_rib | b3939_mRNA_1 + fmet_tRNA_met + H2O + rib_30_ini + rib_50 → IF1_inact + IF2-GDP + IF3_inact + H+ + Phosphate + rib_ini_b3939_1 | several | - | - | -
tl_ini_b3939_22_rib | b3939_mRNA_1 + 22 fmet_tRNA_met + 22 H2O + 22 rib_30_ini + 22 rib_50 → 22 IF1_inact + 22 IF2-GDP + 22 IF3_inact + 22 H+ + 22 Phosphate + rib_ini_b3939_22 | several | - | - | -
b3940_mRNA_CONV | b3940_mRNA → b3940_mRNA_1 | several | - | - | -
tl_ini_b3940_1_rib | b3940_mRNA_1 + fmet_tRNA_met + H2O + rib_30_ini + rib_50 → IF1_inact + IF2-GDP + IF3_inact + H+ + Phosphate + rib_ini_b3940_1 | several | - | - | -
tl_ini_b3940_23_rib | b3940_mRNA_1 + 23 fmet_tRNA_met + 23 H2O + 23 rib_30_ini + 23 rib_50 → 23 IF1_inact + 23 IF2-GDP + 23 IF3_inact + 23 H+ + 23 Phosphate + rib_ini_b3940_23 | several | - | - | -
tl_ini_b3940_47_rib | b3940_mRNA_1 + 47 fmet_tRNA_met + 47 H2O + 47 rib_30_ini + 47 rib_50 → 47 IF1_inact + 47 IF2-GDP + 47 IF3_inact + 47 H+ + 47 Phosphate + rib_ini_b3940_47 | several | - | - | -
tscr_elo_term_TU0-3901_rho_dep | 49 ATP C10H12N5O13P3 + 30 CTP C9H12N3O14P3 + 24 GTP C10H12N5O14P3 + 3 H2O + transcr_elo_TU0-3901_cplx + 22 UTP C9H11N2O15P3 → GreA_mono_inact + GreB_mono_inact + Mfd_mono_inact + NusA_mono_inact + NusG_mono_inact + Rho_hexa_inact + RpoZ_mono_inact + TU0-3901_DNA_neu + 3 ADP C10H12N5O10P2 + b1480_v1_mRNA + 3 H+ + hRNAP_inact + 3 Phosphate + 122 Diphosphate | several | - | - | -
TU0-3901_DNA_act_bind | TU0-3901_DNA_neu → TU0-3901_DNA_act | several | - | - | -
tscr_ini_TU0-3901 | RNAP_70 + TU0-3901_DNA_act + 6 ATP C10H12N5O13P3 + 4 CTP C9H12N3O14P3 + 3 GTP C10H12N5O14P3 + 3 UTP C9H11N2O15P3 → RpoD_mono_inact + 15 Diphosphate + transcr_ini_TU0-3901_cplx | several | - | - | -
tscr_elo_TU0-3901_ini_rho_dep | GreA_mono + GreB_mono + Mfd_mono + NusA_mono + NusG_mono + Rho_hexa + RpoZ_mono + transcr_ini_TU0-3901_cplx ⇌ transcr_elo_TU0-3901_cplx | several | - | - | -
b1480_v1_mRNA_CONV | b1480_v1_mRNA → b1480_mRNA_1 | several | - | - | -
tl_ini_b1480_1_rib | b1480_mRNA_1 + fmet_tRNA_met + H2O + rib_30_ini + rib_50 → IF1_inact + IF2-GDP + IF3_inact + H+ + Phosphate + rib_ini_b1480_1 | several | - | - | -
tl_ini_b1480_2_rib | b1480_mRNA_1 + 2 fmet_tRNA_met + 2 H2O + 2 rib_30_ini + 2 rib_50 → 2 IF1_inact + 2 IF2-GDP + 2 IF3_inact + 2 H+ + 2 Phosphate + rib_ini_b1480_2 | several | - | - | -
tscr_elo_term_TU0-4161 | 229 ATP C10H12N5O13P3 + 267 CTP C9H12N3O14P3 + 300 GTP C10H12N5O14P3 + transcr_elo_TU0-4161_cplx + 223 UTP C9H11N2O15P3 → GreA_mono_inact + GreB_mono_inact + Mfd_mono_inact + NusA_mono_inact + NusG_mono_inact + RpoZ_mono_inact + TU0-4161_DNA_neu + b2477_v1_mRNA + hRNAP_inact + 1019 Diphosphate | several | - | - | -
b2477_v1_mRNA_CONV | b2477_v1_mRNA → b2477_mRNA_1 | several | - | - | -
tl_ini_b2477_10_rib | b2477_mRNA_1 + 10 fmet_tRNA_met + 10 H2O + 10 rib_30_ini + 10 rib_50 → 10 IF1_inact + 10 IF2-GDP + 10 IF3_inact + 10 H+ + 10 Phosphate + rib_ini_b2477_10 | several | - | - | -
tl_ini_b2477_1_rib | b2477_mRNA_1 + fmet_tRNA_met + H2O + rib_30_ini + rib_50 → IF1_inact + IF2-GDP + IF3_inact + H+ + Phosphate + rib_ini_b2477_1 | several | - | - | -
tl_ini_b2477_20_rib | b2477_mRNA_1 + 20 fmet_tRNA_met + 20 H2O + 20 rib_30_ini + 20 rib_50 → 20 IF1_inact + 20 IF2-GDP + 20 IF3_inact + 20 H+ + 20 Phosphate + rib_ini_b2477_20 | several | - | - | -
Ndk_tetra_FORM | 4 Ndk_mono ⇌ Ndk_tetra | several | - | - | -
NDPK3_Adk_E | 1000 Adk_mono + 1000 ADP C10H12N5O10P2 + 1000 CTP C9H12N3O14P3 → 1000 Adk_ctp_cplx_R | several | - | - | -
NDPK3_Adk_F | 1000 Adk_ctp_cplx_R → 1000 Adk_cdp_cplx_R | several | - | - | -
NDPK3_Adk_G | 1000 Adk_cdp_cplx_R → 1000 ATP C10H12N5O13P3 + 1000 CDP C9H12N3O11P2 + 1000 Adk_mono_inact | several | - | - | -
b0116_mRNA_degr1 | Orn_dim + 356 ATP C10H12N5O13P3 + b0116_mRNA_2 + degradosome + 356 H2O ⇌ 356 ADP C10H12N5O10P2 + b0116_mRNA_2_degr + 356 H+ + 356 Phosphate | several | - | - | -
b0116_mRNA_degr2 | b0116_mRNA_2_degr + 1424 H2O → Orn_dim_inact + 372 AMP C10H12N5O7P + ATP C10H12N5O13P3 + 358 CMP C9H12N3O8P + degradosome_inact + 398 GMP C10H12N5O8P + 1424 H+ + 296 UMP C9H11N2O9P | several | - | - | -
b0118_mRNA_degr1 | Orn_dim + 649 ATP C10H12N5O13P3 + b0118_mRNA_2 + degradosome + 649 H2O ⇌ 649 ADP C10H12N5O10P2 + b0118_mRNA_2_degr + 649 H+ + 649 Phosphate | several | - | - | -
b0118_mRNA_degr2 | b0118_mRNA_2_degr + 2597 H2O → Orn_dim_inact + 579 AMP C10H12N5O7P + 703 CMP C9H12N3O8P + degradosome_inact + 748 GMP C10H12N5O8P + GTP C10H12N5O14P3 + 2597 H+ + 567 UMP C9H11N2O9P | several | - | - | -
b0126_mRNA_degr1 | Orn_dim + 165 ATP C10H12N5O13P3 + b0126_mRNA_2 + degradosome + 165 H2O ⇌ 165 ADP C10H12N5O10P2 + b0126_mRNA_2_degr + 165 H+ + 165 Phosphate | several | - | - | -
b0126_mRNA_degr2 | b0126_mRNA_2_degr + 662 H2O → Orn_dim_inact + 173 AMP C10H12N5O7P + ATP C10H12N5O13P3 + 173 CMP C9H12N3O8P + degradosome_inact + 163 GMP C10H12N5O8P + 662 H+ + 153 UMP C9H11N2O9P | several | - | - | -
b0144_mRNA_degr1 | Orn_dim + 231 ATP C10H12N5O13P3 + b0144_mRNA_2 + degradosome + 231 H2O ⇌ 231 ADP C10H12N5O10P2 + b0144_mRNA_2_degr + 231 H+ + 231 Phosphate | several | - | - | -
b0144_mRNA_degr2 | b0144_mRNA_2_degr + 926 H2O → Orn_dim_inact + 208 AMP C10H12N5O7P + ATP C10H12N5O13P3 + 259 CMP C9H12N3O8P + degradosome_inact + 238 GMP C10H12N5O8P + 926 H+ + 221 UMP C9H11N2O9P | several | - | - | -
b0166_mRNA_degr1 | Orn_dim + 206 ATP C10H12N5O13P3 + b0166_mRNA_2 + degradosome + 206 H2O ⇌ 206 ADP C10H12N5O10P2 + b0166_mRNA_2_degr + 206 H+ + 206 Phosphate | several | - | - | -
b0166_mRNA_degr2 | b0166_mRNA_2_degr + 824 H2O → Orn_dim_inact + 198 AMP C10H12N5O7P + ATP C10H12N5O13P3 + 204 CMP C9H12N3O8P + degradosome_inact + 234 GMP C10H12N5O8P + 824 H+ + 188 UMP C9H11N2O9P | several | - | - | -
b0167_mRNA_degr1 | Orn_dim + 668 ATP C10H12N5O13P3 + b0167_mRNA_2 + degradosome + 668 H2O ⇌ 668 ADP C10H12N5O10P2 + b0167_mRNA_2_degr + 668 H+ + 668 Phosphate | several | - | - | -
b0167_mRNA_degr2 | b0167_mRNA_2_degr + 2672 H2O → Orn_dim_inact + 623 AMP C10H12N5O7P + 747 CMP C9H12N3O8P + degradosome_inact + 695 GMP C10H12N5O8P + 2672 H+ + 608 UMP C9H11N2O9P | several | - | - | -
b0168_mRNA_degr1 | Orn_dim + 198 ATP C10H12N5O13P3 + b0168_mRNA_2 + degradosome + 198 H2O ⇌ 198 ADP C10H12N5O10P2 + b0168_mRNA_2_degr + 198 H+ + 198 Phosphate | several | - | - | -
b0168_mRNA_degr2 | b0168_mRNA_2_degr + 794 H2O → Orn_dim_inact + 217 AMP C10H12N5O7P + ATP C10H12N5O13P3 + 196 CMP C9H12N3O8P + degradosome_inact + 205 GMP C10H12N5O8P + 794 H+ + 176 UMP C9H11N2O9P | several | - | - | -
b0169_mRNA_degr1 | Orn_dim + 181 ATP C10H12N5O13P3 + b0169_mRNA_2 + degradosome + 181 H2O ⇌ 181 ADP C10H12N5O10P2 + b0169_mRNA_2_degr + 181 H+ + 181 Phosphate | several | - | - | -
b0169_mRNA_degr2 | b0169_mRNA_2_degr + 725 H2O → Orn_dim_inact + 186 AMP C10H12N5O7P + ATP C10H12N5O13P3 + 184 CMP C9H12N3O8P + degradosome_inact + 189 GMP C10H12N5O8P + 725 H+ + 166 UMP C9H11N2O9P | several | - | - | -